Pathway: Glutathione metabolism - Agathobacter rectalis M104/1
KEGG pathway era00480
Organism: Agathobacter rectalis M104/1 (Prokaryotes > Bacteria > Clostridia > Agathobacter)
Projected from a reference pathway through KEGG orthologs, so not all of it need apply to this organism.
Class: Metabolism > Metabolism of other amino acids

Reactions:
* Cys-Gly => Glycine + L-Cysteine. Cys-Gly + H2O <=> L-Cysteine + Glycine (R00899, EC 3.4.13.-). Catalysed by dipeptidase D: ERE_22060.
* R-S-Cysteinylglycine => S-Substituted L-cysteine + Glycine. R-S-Cysteinylglycine + H2O <=> S-Substituted L-cysteine + Glycine (R04951, EC 3.4.13.-). Catalysed by dipeptidase D: ERE_22060.
* NADP+ => NADPH. Isocitrate + NADP+ <=> 2-Oxoglutarate + CO2 + NADPH + H+ (R00267, EC 1.1.1.42). Catalysed by isocitrate dehydrogenase: ERE_32290.
* Putrescine => Spermidine. S-Adenosylmethioninamine + Putrescine <=> 5'-Methylthioadenosine + Spermidine (R01920, EC 2.5.1.16). Catalysed by spermidine synthase: ERE_14660.
* Cadaverine => Aminopropylcadaverine. S-Adenosylmethioninamine + Cadaverine <=> 5'-Methylthioadenosine + Aminopropylcadaverine (R08359, EC 2.5.1.16). Catalysed by spermidine synthase: ERE_14660.

Other genes on the map:
* [EC:3.4.13.-]
